# Cardiolipin Biosynthesis CL(i-12:0/i-19:0/i-14:0/i-18:0) (SMP0053480, PW054388)

Organism: Homo sapiens
Category: Disease

## Description
Cardiolipin (CL) is an important component of the inner mitochondrial membrane where it constitutes about 20% of the total lipid composition. It is essential for the optimal function of numerous enzymes that are involved in mitochondrial energy metabolism. (Wikipedia) Cardiolipin biosynthesis occurs mainly in the mitochondria, but there also exists an alternative synthesis route for CDP-diacylglycerol that takes place in the endoplasmic reticulum. This second route may supplement this pathway. All membrane-localized enzymes are coloured dark green in the image. First, dihydroxyacetone phosphate (or glycerone phosphate) from glycolysis is used by the cytosolic enzyme glycerol-3-phosphate dehydrogenase [NAD(+)] to synthesize sn-glycerol 3-phosphate. Second, the mitochondrial outer membrane enzyme glycerol-3-phosphate acyltransferase esterifies an acyl-group to the sn-1 position of sn-glycerol 3-phosphate to form 1-acyl-sn-glycerol 3-phosphate (lysophosphatidic acid or LPA). Third, the enzyme 1-acyl-sn-glycerol-3-phosphate acyltransferase converts LPA into phosphatidic acid (PA or 1,2-diacyl-sn-glycerol 3-phosphate) by esterifying an acyl-group to the sn-2 position of the glycerol backbone. PA is then transferred to the inner mitochondrial membrane to continue cardiolipin synthesis. Fourth, magnesium-dependent phosphatidate cytidylyltransferase catalyzes the conversion of PA into CDP-diacylglycerol. Fifth, CDP-diacylglycerol--glycerol-3-phosphate 3-phosphatidyltransferase synthesizes phosphatidylglycerophosphate (PGP). Sixth, phosphatidylglycerophosphatase and protein-tyrosine phosphatase dephosphorylates PGP to form phosphatidylglycerol (PG). Last, cardiolipin synthase catalyzes the synthesis of cardiolipin by transferring a phosphatidyl group from a second CDP-diacylglycerol to PG. It requires a divalent metal cation cofactor. Newly synthesized cardiolipins undergo remodeling, a process carried out by the enzyme tafazzin. A mutated tafazzin gene disrupts this post-synthetic remodeling and causes Barth syndrome (BTHS), an X-linked human disease (PMID: 16973164). BTHS patients seem to lack acyl specificity and consequently, many potential cardiolipin species can exist (PMID: 16226238).

## Reactions
1. NADH + Dihydroxyacetone phosphate + Hydrogen Ion => NAD + Glycerol 3-phosphate; enzyme: Glycerol-3-phosphate dehydrogenase [NAD(+)], cytoplasmic (GPD1)
2. Isododecanoyl-CoA + Glycerol 3-phosphate => Coenzyme A + LPA(i-12:0/0:0); enzyme: Glycerol-3-phosphate acyltransferase 1, mitochondrial (GPAM)
3. LPA(i-12:0/0:0) + Isononadecanoyl-CoA => Coenzyme A + PA(i-12:0/i-19:0); enzyme: 1-acyl-sn-glycerol-3-phosphate acyltransferase epsilon (AGPAT5)
4. Cytidine triphosphate + PA(i-12:0/i-19:0) => CDP-DG(i-12:0/i-19:0) + Pyrophosphate; enzyme: Phosphatidate cytidylyltransferase 2 (CDS2); EC 2.7.7.41
5. CDP-DG(i-12:0/i-19:0) + Glycerol 3-phosphate => Cytidine monophosphate + PGP(i-12:0/i-19:0); enzyme: CDP-diacylglycerol--glycerol-3-phosphate 3-phosphatidyltransferase, mitochondrial (PGS1); EC 2.7.8.5
6. Water + PGP(i-12:0/i-19:0) => PG(i-12:0/i-19:0) + Phosphate; enzyme: Phosphatidylglycerophosphatase and protein-tyrosine phosphatase 1 (PTPMT1)
7. CDP-DG(i-14:0/i-18:0) + PG(i-12:0/i-19:0) => Cytidine monophosphate + CL(i-12:0/i-19:0/i-14:0/i-18:0); enzyme: Cardiolipin synthase (CRLS1)

## Linked pathways
Glycolysis via Dihydroxyacetone phosphate

## Proteins
Phosphatidate cytidylyltransferase 2 (CDS2, O95674); Cardiolipin synthase (CRLS1, Q9UJA2); CDP-diacylglycerol--glycerol-3-phosphate 3-phosphatidyltransferase, mitochondrial (PGS1, Q32NB8); Glycerol-3-phosphate acyltransferase 1, mitochondrial (GPAM, Q9HCL2); Glycerol-3-phosphate dehydrogenase [NAD(+)], cytoplasmic (GPD1, P21695); Phosphatidylglycerophosphatase and protein-tyrosine phosphatase 1 (PTPMT1, Q8WUK0); 1-acyl-sn-glycerol-3-phosphate acyltransferase epsilon (AGPAT5, Q9NUQ2)

## Metabolites
CDP-DG(i-12:0/i-19:0); CDP-DG(i-14:0/i-18:0); CL(i-12:0/i-19:0/i-14:0/i-18:0); Coenzyme A; Cytidine monophosphate; Cytidine triphosphate; Dihydroxyacetone phosphate; Glycerol 3-phosphate; Hydrogen Ion; Isododecanoyl-CoA; Isononadecanoyl-CoA; LPA(i-12:0/0:0); NAD; NADH; PA(i-12:0/i-19:0); PG(i-12:0/i-19:0); PGP(i-12:0/i-19:0); Phosphate; Pyrophosphate; Water

## References
PMID 16678169, PMID 21173190, PMID 22409430, PMID 18238778, PMID 16460752, PMID 24549054, PMID 7772607, PMID 14702039, PMID 17974005